Nicotinate and nicotinamide metabolism in Prevotella salivae (metagenomic species pangenome msp_1787)
Subsystem of Gut microbiome atlas model msp_1787, a genome-scale metabolic model of Prevotella salivae (metagenomic species pangenome msp_1787). It holds 12 reactions.
The model file names no subsystems; reactions are grouped by the subsystem or pathway that their identifiers have in BiGG, VMH, KEGG or MetaCyc, so a group may be only a fragment of its pathway.

- H2O + NAD -> AMP + Nicotinamide ribonucleotide in the cytosol. NAD+ phosphohydrolase (EC 3.6.1.22, 3.6.1.9), no gene assigned.
- ATP + Nicotinamide ribonucleotide <-> NAD + PPi in the cytosol. ATP:nicotinamide-nucleotide adenylyltransferase (EC 2.7.7.1, 2.7.7.18), no gene assigned.
- H2O + Nicotinamide ribonucleotide -> Phosphate + H+ + N-Ribosylnicotinamide in the cytosol. Nicotinamide ribonucleotide phosphohydrolase (EC 3.1.3.5), no gene assigned.
- Phosphate + N-Ribosylnicotinamide <-> Nicotinamide + Ribose 1-phosphate in the cytosol. N-Ribosylnicotinamide:orthophosphate ribosyltransferase (EC 2.4.2.1), no gene assigned.
- Phosphate + Nicotinate D-ribonucleoside <-> Niacin + Ribose 1-phosphate in the cytosol. Nicotinate D-ribonucleoside:orthophosphate ribosyltransferase (EC 2.4.2.1), no gene assigned.
- PPi + Nicotinate ribonucleotide <-> H+ + PRPP + Niacin in the cytosol. Nicotinate D-ribonucleotide:pyrophosphate phosphoribosyltransferase (EC 2.4.2.11), no gene assigned.
- ATP + NAD -> NADP + ADP in the cytosol. ATP:NAD+ 2'-phosphotransferase (EC 2.7.1.23), no gene assigned.
- 2,3-Dimethylmalate -> Pyruvate + Propionate in the cytosol. 2,3-Dimethylmalate pyruvate-lyase (EC 4.1.3.32), no gene assigned.
- H2O + ATP + L-Glutamine + Deamido-NAD -> NAD + PPi + AMP + L-Glutamate in the cytosol. Deamido-NAD+:L-glutamine amido-ligase (AMP-forming) (EC 6.3.5.1), no gene assigned.
- H2O + Deamido-NAD -> AMP + Nicotinate ribonucleotide in the cytosol. Deamino-NAD+ nucleotidohydrolase (EC 3.6.1.9, 3.6.1.22), no gene assigned.
- ATP + Nicotinate ribonucleotide <-> PPi + Deamido-NAD in the cytosol. ATP:nicotinamide-nucleotide adenylyltransferase (EC 2.7.7.1, 2.7.7.18), no gene assigned.
- H2O + Nicotinate ribonucleotide -> Phosphate + H+ + Nicotinate D-ribonucleoside in the cytosol. Nicotinate D-ribonucleotide phosphohydrolase (EC 3.1.3.5), no gene assigned.